One subsystem of 1747.94 (emmamglass/Bacterial_Pathogens_GENRE_Database), a genome-scale metabolic model of Cutibacterium acnes: 9 reactions and 11 genes.
The model file names no subsystems; reactions are grouped by the subsystem or pathway that their identifiers have in BiGG, VMH, KEGG or MetaCyc, so a group may be only a fragment of its pathway.
Gene identifiers with a prefix, such as pac:PPA1712, appear to be sequence matches in KEGG and can belong to other species.

1. 2.7.1.35 (Plastidal), EC 2.7.1.-
   Pyridoxol + ATP <=> Pyridoxine phosphate + ADP + H+  (cytosol)
   Genes: pac:PPA1712 or pac:PPA1225

2. 2.7.1.35 (Plastidal)
   PM + ATP <=> Pyridoxamine phosphate + ADP + H+  (cytosol)
   Genes: pac:PPA1712 or pac:PPA1225

3. NAD-dependent threonine 4-phosphate dehydrogenase, EC 1.1.1.262
   4-(Phosphonooxy)-threonine + NAD <=> 2-Amino-3-oxo-4-phosphonooxybutyrate + NADH + H+  (cytosol)
   Genes: rhk:Kim5_PC00514 or rhj:HZY79_12550

4. rxn05116
   H+ + 2-Amino-3-oxo-4-phosphonooxybutyrate => 3-Amino-2-oxopropyl phosphate + CO2  (cytosol)
   Genes: rhk:Kim5_PC00514 or rhj:HZY79_12550

5. PYRIDOXINE-4-DEHYDROGENASE-RXN, EC 1.1.1.65
   NADP + Pyridoxol <=> NADPH + H+ + Pyridoxal  (cytosol)
   Genes: thg:TCELL_1034 or pad:TIIST44_11710

6. Rxnbwi-11.D, EC 2.7.1.35
   Pyridoxal + ATP <=> Pyridoxal phosphate + ADP + H+  (cytosol)
   Genes: pac:PPA1712 or pac:PPA1225

7. R07456
   Pyridoxal phosphate + L-Glutamate => D-Ribulose5-phosphate + L-Glutamine + Glyceraldehyde3-phosphate  (cytosol)
   Genes: pad:TIIST44_09810 or pac:PPA0965

8. O-Phospho-4-hydroxy-L-threonine phospho-lyase (adding water), EC 4.2.3.1
   H2O + 4-(Phosphonooxy)-threonine => 4-Hydroxy-L-threonine + Phosphate  (cytosol)
   Genes: mchi:AN480_09460 or pad:TIIST44_08335

9. O-Phospho-4-hydroxy-L-threonine:2-oxoglutarate aminotransferase, EC 2.6.1.52
   4-(Phosphonooxy)-threonine + 2-Oxoglutarate <=> 2-Oxo-3-hydroxy-4-phosphobutanoate + L-Glutamate  (cytosol)
   Genes: cacn:RN83_02915

Subsystem: Vitamin B6 metabolism